Phospholipid Biosynthesis CL(19:0cycw7/15:0cycw5/18:1(9Z)/19:0cycw7) (SMP0001320, PW001304)

Organism: Escherichia coli
Category: Metabolite Pathway / Metabolic

Summary
Phospholipids are membrane components in E. coli. The major phospholipids of E. coli are phosphatidylethanolamine, phosphatidylglycerol, and cardiolipin. All phospholipids contain sn-glycerol-3-phosphate esterified with fatty acids at the sn-1 and sn-2 positions. The reaction starts from a glycerone phosphate (dihydroxyacetone phosphate) produced in glycolysis. The glycerone phosphate is transformed into an sn-glycerol 3-phosphate (glycerol 3 phosphate) by NADPH-driven glycerol-3-phosphate dehydrogenase. sn-Glycerol 3-phosphate is transformed to a 1-acyl-sn-glycerol 3-phosphate (lysophosphatidic acid). This can be achieved by an sn-glycerol-3-phosphate acyltransferase that interacts either with a long-chain acyl-CoA or with an acyl-[acp]. The 1-acyl-sn-glycerol 3-phosphate is transformed into a 1,2-diacyl-sn-glycerol 3-phosphate (phosphatidic acid) through a 1-acylglycerol-3-phosphate O-acyltransferase. This compound is then converted into a CPD-diacylglycerol through a CTP phosphatidate cytididyltransferase. CPD-diacylglycerol can be transformed either into an L-1-phosphatidylserine or an L-1-phosphatidylglycerol-phosphate through a phosphatidylserine synthase or a phosphatidylglycerophosphate synthase, respectively. The L-1-phosphatidylserine transforms into L-1-phosphatidylethanolamine through a phosphatidylserine decarboxylase. On the other hand, L-1-phosphatidylglycerol-phosphate gets transformed into an L-1-phosphatidyl-glycerol through a phosphatidylglycerophosphatase. These 2 products combine to produce a cardiolipin and an ethanolamine. The L-1 phosphatidyl-glycerol can also interact with cardiolipin synthase resulting in a glycerol and a cardiolipin.

Steps
1. Dihydroxyacetone phosphate + Hydrogen Ion + NADPH => NADP + Glycerol 3-phosphate; enzyme: glycerol-3-phosphate dehydrogenase (aerobic) (gpsA); EC 1.1.1.94
2. Acyl carrier protein (acpP) + Glycerol 3-phosphate => Acyl carrier protein (acpP) + LPA(18:1(9Z)/0:0); enzyme: Glycerol-3-phosphate acyltransferase (plsB)
3. LPA(18:1(9Z)/0:0) + Stearoyl-CoA => Coenzyme A + DG(19:1(9Z)/18:1(9Z)/0:0); enzyme: 1-acyl-sn-glycerol-3-phosphate acyltransferase (plsC)
4. Cytidine triphosphate + Hydrogen Ion + DG(19:1(9Z)/18:1(9Z)/0:0) => CDP-DG(19:1(9Z)/18:1(9Z)) + Pyrophosphate; enzyme: Phosphatidate cytidylyltransferase (cdsA)
5. CDP-DG(19:1(9Z)/18:1(9Z)) + Glycerol 3-phosphate => Cytidine monophosphate + Hydrogen Ion + PGP(18:1(9Z)/18:1(9Z)); enzyme: CDP-diacylglycerol--glycerol-3-phosphate 3-phosphatidyltransferase (pgsA)
6. CDP-DG(19:1(9Z)/18:1(9Z)) + L-Serine => Cytidine monophosphate + Hydrogen Ion + PS(19:iso/18:1(9Z)); enzyme: CDP-diacylglycerol--serine O-phosphatidyltransferase (pssA)
7. Acyl carrier protein (acpP) + LPA(18:1(9Z)/0:0) => Acyl carrier protein (acpP) + DG(19:1(9Z)/18:1(9Z)/0:0); enzyme: 1-acyl-sn-glycerol-3-phosphate acyltransferase (plsC)
8. Octadecenoyl-CoA (N-C18:1CoA) + Glycerol 3-phosphate => Coenzyme A + LPA(18:1(9Z)/0:0); enzyme: Glycerol-3-phosphate acyltransferase (plsB)
9. PS(18:1(9Z)/19:iso) + Hydrogen Ion => PE(18:1(9Z)/19:iso) + Carbon dioxide; enzyme: Phosphatidylserine decarboxylase proenzyme (psd)
10. PE(18:1(9Z)/19:iso) + PG(15:0/19:iso) => Ethanolamine + CL(19:0cycv8c/15:0cyclo/18:1(9Z)/19:0cycv8c); enzyme: cardiolipin synthase c (clsC)

Linked pathways
glycolysis and pyruvate dehydrogenase (SMP00807)

Proteins
1-acyl-sn-glycerol-3-phosphate acyltransferase (plsC, P26647); Glycerol-3-phosphate dehydrogenase [NAD(P)+] (gpsA, P0A6S7); CDP-diacylglycerol--serine O-phosphatidyltransferase (pssA, P23830); Acyl carrier protein (acpP, P0A6A8); Glycerol-3-phosphate acyltransferase (plsB, P0A7A7); CDP-diacylglycerol--glycerol-3-phosphate 3-phosphatidyltransferase (pgsA, P0ABF8); cardiolipin synthase c (clsC, P75919); Phosphatidate cytidylyltransferase (cdsA, P0ABG1); Phosphatidylserine decarboxylase proenzyme (psd, P0A8K1)

Metabolites
CDP-DG(19:1(9Z)/18:1(9Z)); CL(19:0cycv8c/15:0cyclo/18:1(9Z)/19:0cycv8c); Carbon dioxide; Coenzyme A; Cytidine monophosphate; Cytidine triphosphate; DG(19:1(9Z)/18:1(9Z)/0:0); Dihydroxyacetone phosphate; Ethanolamine; Glycerol 3-phosphate; Hydrogen Ion; L-Serine; LPA(18:1(9Z)/0:0); NADP; NADPH; Octadecenoyl-CoA (N-C18:1CoA); PE(18:1(9Z)/19:iso); PG(15:0/19:iso); PGP(18:1(9Z)/18:1(9Z)); PS(18:1(9Z)/19:iso); PS(19:iso/18:1(9Z)); Pyrophosphate; Stearoyl-CoA

References
PMID 26443744, PMID 8041620, PMID 9278503, PMID 16738553, PMID 10074094, PMID 6251087, PMID 6997313, PMID 1557036, PMID 2995358, PMID 2002065, PMID 9205837, PMID 3042771, PMID 7610040, PMID 3003065, PMID 8195097, PMID 9097040, PMID 2846511, PMID 8940025